Model Exported from COBRA Toolbox (emilpaulitz/PCM): MetaCyc:assimilatory sulfate reduction II
Organism: an organism or community that the file does not name
3 reactions and 8 genes.

1. APS reductase (APSR_h), EC 1.8.4.9
   2 Glutathione + Adenosine 5-phosphosulfate → Adenosine 5-monophosphate + 2 H+, proton + Sulfite + Glutathione disulfide  (chloroplast)
   Genes: IHE45_15G102800

2. ATP sulfurylase (ATPSL_h), EC 2.7.7.4
   Adenosine 5-triphosphate + Sulfate + H+, proton → Diphosphate, Pyrophosphate + Adenosine 5-phosphosulfate  (chloroplast)
   Genes: IHE45_04G141800 or IHE45_13G080500 or IHE45_15G062300 or lcl_JAFBII010000004.1_prot_KAH7687012.1_2241 or lcl_JAFBII010000015.1_prot_KAH7661419.1_866

3. SO3 reductase (SO3R_h), EC 1.8.7.1
   7 H+, proton + Sulfite + 6 Reduced ferredoxin → 3 H2O, water + 6 Oxidized ferredoxin + Hydrosulfide  (chloroplast)
   Genes: IHE45_19G103300 or lcl_JAFBII010000019.1_prot_KAH7653790.1_1607